AGORA2 Staphylococcus aureus subsp aureus CGS01: Glutamate metabolism
Organism: Staphylococcus aureus subsp aureus CGS01
9 reactions and 10 genes.

1. 1-pyrroline-5-carboxylate dehydrogenase (P5CD), EC 1.5.1.12
   1-Pyrroline-5-carboxylate + 2 Water + Nicotinamide adenine dinucleotide -> L-glutamate + proton + Nicotinamide adenine dinucleotide - reduced  (cytosol)
   Genes: CGSSA01_RS23970

2. Glutamine Synthetase (GLNS), EC 6.3.1.2
   ATP + L-glutamate + Ammonium -> ADP + L-glutamine + proton + hydrogenphosphate  (cytosol)
   Genes: 543539.3.321_18.peg

3. L-Glutamate:NADP+ oxidoreductase (transaminating) (GLUOX), EC 1.4.1.13
   2 L-glutamate + Nicotinamide adenine dinucleotide phosphate <-> 2-Oxoglutarate + L-glutamine + proton + Nicotinamide adenine dinucleotide phosphate - reduced  (cytosol)
   Genes: CGSSA01_RS25940 and CGSSA01_RS25945

4. D-alanine transaminase (ALATA_D), EC 2.6.1.21
   2-Oxoglutarate + D-alanine <-> D-Glutamate + Pyruvate  (cytosol)
   Genes: CGSSA01_RS23590

5. glutamate racemase (GLUR), EC 5.1.1.3
   D-Glutamate <-> L-glutamate  (cytosol)
   Genes: 543539.3.1755.peg

6. glutamate dehydrogenase (NAD) (GLUDxi), EC 1.4.1.4
   L-glutamate + Water + Nicotinamide adenine dinucleotide -> 2-Oxoglutarate + proton + Nicotinamide adenine dinucleotide - reduced + Ammonium  (cytosol)
   Genes: 543539.3.1433_6.peg

7. glutamate dehydrogenase (NADP) (GLUDy), EC 1.4.1.4
   L-glutamate + Water + Nicotinamide adenine dinucleotide phosphate <-> 2-Oxoglutarate + proton + Nicotinamide adenine dinucleotide phosphate - reduced + Ammonium  (cytosol)
   Genes: 543539.3.1433_2.peg

8. glutamate synthase (NADH2) (GLUSx), EC 1.4.1.13
   2-Oxoglutarate + L-glutamine + proton + Nicotinamide adenine dinucleotide - reduced -> 2 L-glutamate + Nicotinamide adenine dinucleotide  (cytosol)
   Genes: 543539.3.1942_1.peg or 543539.3.1943_2.peg

9. 1-pyrroline-5-carboxylate dehydrogenase (PUTA3), EC 1.5.1.12
   L-Glutamate 5-semialdehyde + Water + Nicotinamide adenine dinucleotide -> L-glutamate + 2 proton + Nicotinamide adenine dinucleotide - reduced  (cytosol)
   Genes: CGSSA01_RS23970